# Cardiolipin Biosynthesis CL(14:1(9Z)/14:1(9Z)/14:1(9Z)/20:1(13Z)) (PW010548)

Organism: Saccharomyces cerevisiae S288C
Source: YMDB

## Proteins
Probable 1-acyl-sn-glycerol-3-phosphate acyltransferase (SLC1, YDL052C, P33333); Glycerol-3-phosphate O-acyltransferase 1 (GPT1, YBL011W, P32784); Glycerol-3-phosphate O-acyltransferase 2 (GPT2, YKR067W, P36148); Lysophospholipid acyltransferase (ALE1, YOR175C, Q08548); CDP-diacylglycerol--glycerol-3-phosphate 3-phosphatidyltransferase (PGS1, YCL004W, P25578); Phosphatidate cytidylyltransferase (CDS1, YBR029C, P38221); Cardiolipin synthase (CRD1, YDL142C, Q07560); Lipase 5 (TGL5, YOR081C, Q12043); Lipase 4 (TGL4, YKR089C, P36165); Phosphatidylglycerophosphatase GEP4, mitochondrial (GEP4, YHR100C, P38812); Taz1p (N1NWI7); Cld1p (N1P9W4); Mitochondrial distribution and morphology protein 35 (MDM35, YKL053C-A, O60200); Mitochondrial distribution and morphology protein 10 (MDM10, YAL010C, P18409); Maintenance of mitochondrial morphology protein 1 (MMM1, YLL006W, P41800); Mitochondrial distribution and morphology protein 34 (MDM34, YGL219C, P53083); Phosphatidate cytidylyltransferase, mitochondrial (TAM41, YGR046W, P53230); Protein UPS1, mitochondrial (UPS1, YLR193C, Q05776); Lysophosphatidic acid:oleoyl-CoA acyltransferase 1 (LOA1, YPR139C, Q06508); Mitochondrial distribution and morphology protein 12 (MDM12, YOL009C, Q92328)

## Metabolites
Coenzyme A; Glycerol 3-phosphate; Pyrophosphate; LPA(16:0/0:0); Cytidine triphosphate; Palmityl-CoA; Dihydroxyacetone phosphate; Cytidine monophosphate; NADPH; NADP; hexadec-2-enoyl-CoA; palmitoyl-CoA; hydron; water; phosphate; PA(16:0/16:1(9Z)); CL(14:1(9Z)/14:1(9Z)/14:1(9Z)/20:1(13Z)); 1-MLCL(0:0/14:1(9Z)/14:1(9Z)/14:1(9Z)); 2-MLCL(14:1(9Z)/14:1(9Z)/14:1(9Z)/0:0); CDP-DG(14:1(9Z)/14:1(9Z)); CDP-DG(14:1(9Z)/20:1(13Z)); PA(14:1(9Z)/14:1(9Z)); PGP(16:0/16:0); PG(16:0/16:0); Glycerone phosphate

## Reactions of these enzymes among the pathway's metabolites
1. PA(14:1(9Z)/14:1(9Z)) + Hydrogen Ion + Cytidine triphosphate => Pyrophosphate + CDP-DG(14:1(9Z)/14:1(9Z)); enzyme: Phosphatidate cytidylyltransferase (CDS1), Phosphatidate cytidylyltransferase, mitochondrial (TAM41)
2. CDP-DG(14:1(9Z)/14:1(9Z)) + Glycerol 3-phosphate => PGP(16:0/16:0) + Hydrogen Ion + Cytidine monophosphate; enzyme: CDP-diacylglycerol--glycerol-3-phosphate 3-phosphatidyltransferase (PGS1)
3. PGP(16:0/16:0) + water => phosphate + PG(16:0/16:0); enzyme: Phosphatidylglycerophosphatase GEP4, mitochondrial (GEP4)
4. PG(16:0/16:0) + CDP-DG(14:1(9Z)/20:1(13Z)) => Cytidine monophosphate + Hydrogen Ion + CL(14:1(9Z)/14:1(9Z)/14:1(9Z)/20:1(13Z)); enzyme: Cardiolipin synthase (CRD1)
5. CL(14:1(9Z)/14:1(9Z)/14:1(9Z)/20:1(13Z)) => 1-MLCL(0:0/14:1(9Z)/14:1(9Z)/14:1(9Z)); enzyme: Cld1p (N1P9W4)
6. 2-MLCL(14:1(9Z)/14:1(9Z)/14:1(9Z)/0:0) => CL(14:1(9Z)/14:1(9Z)/14:1(9Z)/20:1(13Z)); enzyme: Taz1p (N1NWI7)